# Cardiolipin Biosynthesis CL(22:5(4Z,7Z,10Z,13Z,16Z)/16:0/20:4(5Z,8Z,11Z,14Z)/18:1(9Z)) (SMP0233956)

Organism: Homo sapiens
Category: Metabolite Pathway / Metabolic

## Reactions among these elements
1. Cytidine triphosphate + PA(22:5(4Z,7Z,10Z,13Z,16Z)/16:0) => Pyrophosphate + CDP-DG(22:5(4Z,7Z,10Z,13Z,16Z)/16:0); catalyst: Phosphatidate cytidylyltransferase 2 (CDS2)
2. Dihydroxyacetone phosphate + NADH => Glycerol 3-phosphate + NAD; catalyst: Glycerol-3-phosphate dehydrogenase [NAD(+)], cytoplasmic (GPD1)
3. CDP-DG(22:5(4Z,7Z,10Z,13Z,16Z)/16:0) + Glycerol 3-phosphate => PGP(22:5(4Z,7Z,10Z,13Z,16Z)/16:0) + Cytidine monophosphate; catalyst: CDP-diacylglycerol--glycerol-3-phosphate 3-phosphatidyltransferase, mitochondrial (PGS1)
4. Osbondoyl-CoA + Glycerol 3-phosphate => Coenzyme A + LysoPA(22:5(4Z,7Z,10Z,13Z,16Z)/0:0); catalyst: Glycerol-3-phosphate acyltransferase (GPAM)

## Proteins
Glycerol-3-phosphate dehydrogenase [NAD(+)], cytoplasmic (GPD1, P21695); 1-Acyl-sn-glycerol-3-phosphate acyltransferase epsilon (AGPAT5, Q9NUQ2); Phosphatidate cytidylyltransferase 2 (CDS2, O95674); CDP-diacylglycerol--glycerol-3-phosphate 3-phosphatidyltransferase, mitochondrial (PGS1, Q32NB8); Phosphatidylglycerophosphatase and protein-tyrosine phosphatase 1 (PTPMT1, Q8WUK0); Cardiolipin synthase (CRLS1, Q9UJA2); Glycerol-3-phosphate acyltransferase

## Genes in the diagram
GPAM

## Metabolites
CDP-DG(20:4(5Z,8Z,11Z,14Z)/18:1(9Z)); CDP-DG(22:5(4Z,7Z,10Z,13Z,16Z)/16:0); Coenzyme A; Cytidine monophosphate; Cytidine triphosphate; Dihydroxyacetone phosphate; Glycerol 3-phosphate; Hydrogen Ion; LysoPA(22:5(4Z,7Z,10Z,13Z,16Z)/0:0); NAD; NADH; Osbondoyl-CoA; PA(22:5(4Z,7Z,10Z,13Z,16Z)/16:0); PG(16:0/16:0); PGP(22:5(4Z,7Z,10Z,13Z,16Z)/16:0); Phosphate; Pyrophosphate; Water

## Description
Cardiolipin (CL) is an important component of the inner mitochondrial membrane where it constitutes about 20% of the total lipid composition. It is essential for the optimal function of numerous enzymes that are involved in mitochondrial energy metabolism (Wikipedia). Cardiolipin biosynthesis occurs mainly in the mitochondria, but there also exists an alternative synthesis route for CDP-diacylglycerol that takes place in the endoplasmic reticulum. This second route may supplement this pathway. All membrane-localized enzymes are coloured dark green in the image. First, dihydroxyacetone phosphate (or glycerone phosphate) from glycolysis is used by the cytosolic enzyme glycerol-3-phosphate dehydrogenase [NAD(+)] to synthesize sn-glycerol 3-phosphate. Second, the mitochondrial outer membrane enzyme glycerol-3-phosphate acyltransferase esterifies an acyl-group to the sn-1 position of sn-glycerol 3-phosphate to form 1-acyl-sn-glycerol 3-phosphate (lysophosphatidic acid or LPA). Third, the enzyme 1-acyl-sn-glycerol-3-phosphate acyltransferase converts LPA into phosphatidic acid (PA or 1,2-diacyl-sn-glycerol 3-phosphate) by esterifying an acyl-group to the sn-2 position of the glycerol backbone. PA is then transferred to the inner mitochondrial membrane to continue cardiolipin synthesis. Fourth, magnesium-dependent phosphatidate cytidylyltransferase catalyzes the conversion of PA into CDP-diacylglycerol. Fifth, CDP-diacylglycerol--glycerol-3-phosphate 3-phosphatidyltransferase synthesizes phosphatidylglycerophosphate (PGP). Sixth, phosphatidylglycerophosphatase and protein-tyrosine phosphatase dephosphorylates PGP to form phosphatidylglycerol (PG). Last, cardiolipin synthase catalyzes the synthesis of cardiolipin by transferring a phosphatidyl group from a second CDP-diacylglycerol to PG. It requires a divalent metal cation cofactor.

## References
PMID 16678169, PMID 21173190, PMID 22409430, PMID 16460752, PMID 24549054, PMID 7772607, PMID 14702039, PMID 17974005